790 (emmaatlls/git_repository_emma): Exchange and demand reactions
Organism: an organism or community that the file does not name
6 reactions.

Boundary reactions, extracellular space, both ways: Arbutin 6-phosphate; Myo-Inositol; D-Mannitol 1-phosphate.

Boundary reactions, cytosol, leaves the system: 2-Octaprenyl-6-hydroxyphenol; 4-Hydroxy-benzyl alcohol; Molybdate.